m9-EX_glc_e:7.44Context_Model (extrevaro/e-merlin): Alternate Carbon
Organism: Pseudomonas putida KT2440
5 reactions and 4 genes.
The model file names no subsystems; reactions are grouped by the subsystem or pathway that their identifiers have in BiGG, VMH, KEGG or MetaCyc, so a group may be only a fragment of its pathway.

reaction | equation | compartment | EC | gene rule | PMID
Trans-aconitate methyltransferase | Trans-Aconitate + S-Adenosyl-L-methionine -> E-3-carboxy-2-pentenedioate 6-methyl ester + S-Adenosyl-L-homocysteine | cytosol | 2.1.1.144 | PP_2545 | -
Manose epimerase | D-Mannose <-> D-Glucose | cytosol | - | PP_1014 | -
1,3-propanediol dehydrogenase | H+ + L-Lactaldehyde + NADPH <-> NADP+ + 1,3-Propanediol | cytosol | - | PP_2492 | -
Aldehyde dehydrogenase (propanal, NADP) | H2O + NADP+ + Propanal -> 2 H+ + NADPH + Propionate (n-C3:0) | cytosol | - | PP_2492 | -
Ring 1 2 epoxyphenylacetyl CoA thioesterase | H2O + Ring 1,2-epoxyphenylacetyl-CoA -> CoA + Ring 1 2 epoxyphenylacetate | cytosol | - | PP_3285 | -

Genes: PP_2545, PP_1014, PP_2492, PP_3285